Lactobacillus thailandensis DSM 22698 = JCM 13996 (Tjmoutinho/Lactobacillus): Galactose metabolism
Organism: Lacticaseibacillus thailandensis DSM 22698 = JCM 13996
11 reactions and 14 genes.
The model file names no subsystems; reactions are grouped by the subsystem or pathway that their identifiers have in BiGG, VMH, KEGG or MetaCyc, so a group may be only a fragment of its pathway.

1. UDPglucose 4-epimerase, EC 5.1.3.2
   UDP-glucose <-> UDP-galactose  (cytosol)
   Genes: 1423810_._4_._peg_._1205 or 1423810_._4_._peg_._86

2. UDP-D-galactopyranose furanomutase, EC 5.4.99.9
   UDP-galactose <-> UDP-D-galacto-1,4-furanose  (cytosol)
   Genes: 1423810_._4_._peg_._81

3. UTP:alpha-D-galactose-1-phosphate uridylyltransferase, EC 2.7.7.10
   UTP + D-Galactose 1-phosphate <-> PPi + UDP-galactose  (cytosol)
   Genes: 1423810_._4_._peg_._1845

4. Lactose 6-phosphate 6-phosphogalactohydrolase, EC 3.2.1.85
   H2O + Lactose-6-phosphate -> beta-D-Glucose + 6-Phospho-D-galactose  (cytosol)
   Genes: 1423810_._4_._peg_._1043 or 1423810_._4_._peg_._1254

5. D-Galactose 6-phosphate ketol-isomerase, EC 5.3.1.26
   6-Phospho-D-galactose <-> D-Tagatose 6-phosphate  (cytosol)
   Genes: 1423810_._4_._peg_._1370 or 1423810_._4_._peg_._1371

6. UTP:D-Tagatose 6-phosphate 1-phosphotransferase, EC 2.7.1.11
   UTP + D-Tagatose 6-phosphate <-> UDP + H+ + D-Tagatose 1,6-biphosphate  (cytosol)
   Genes: 1423810_._4_._peg_._936

7. CTP:D-Tagatose 6-phosphate 1-phosphotransferase, EC 2.7.1.11
   CTP + D-Tagatose 6-phosphate <-> H+ + CDP + D-Tagatose 1,6-biphosphate  (cytosol)
   Genes: 1423810_._4_._peg_._936

8. ATP:D-tagatose-6-phosphate 1-phosphotransferase, EC 2.7.1.11, 2.7.1.144, 2.7.1.56
   ATP + D-Tagatose 6-phosphate <-> ADP + H+ + D-Tagatose 1,6-biphosphate  (cytosol)
   Genes: (1423810_._4_._peg_._1027 and 1423810_._4_._peg_._701) or 1423810_._4_._peg_._324 or 1423810_._4_._peg_._936 or 1423810_._4_._peg_._1844

9. ITP:D-Tagatose 6-phosphate 1-phosphotransferase, EC 2.7.1.11
   ITP + D-Tagatose 6-phosphate <-> H+ + IDP + D-Tagatose 1,6-biphosphate  (cytosol)
   Genes: 1423810_._4_._peg_._936

10. D-tagatose 1,6-bisphosphate D-glyceraldehyde-3-phosphate-lyase (glycerone-phosphate-forming), EC 4.1.2.40
   D-Tagatose 1,6-biphosphate <-> Glycerone-phosphate + Glyceraldehyde3-phosphate  (cytosol)
   Genes: 1423810_._4_._peg_._639

11. ATP:D-galactose 1-phosphotransferase, EC 2.7.1.6
   ATP + Galactose <-> ADP + H+ + D-Galactose 1-phosphate  (cytosol)
   Genes: 1423810_._4_._peg_._1844

Genes: 1423810_._4_._peg_._936, 1423810_._4_._peg_._1027, 1423810_._4_._peg_._701, 1423810_._4_._peg_._324, 1423810_._4_._peg_._1844, 1423810_._4_._peg_._1205, 1423810_._4_._peg_._86, 1423810_._4_._peg_._639, 1423810_._4_._peg_._81, 1423810_._4_._peg_._1370, 1423810_._4_._peg_._1371, 1423810_._4_._peg_._1845, 1423810_._4_._peg_._1043, 1423810_._4_._peg_._1254